One subsystem of Gut microbiome atlas model msp_0070, a genome-scale metabolic model of Akkermansia muciniphila 2 (metagenomic species pangenome msp_0070): 5 reactions.
The model file names no subsystems; reactions are grouped by the subsystem or pathway that their identifiers have in BiGG, VMH, KEGG or MetaCyc, so a group may be only a fragment of its pathway.

1. Biotin:CoA ligase (AMP-forming), EC 6.2.1.11, 6.3.4.9, 6.3.4.10, 6.3.4.11, 6.3.4.15
   PPi + Biotinyl-5-AMP -> ATP + H+ + BIOT  (cytosol)

2. 7,8-Diaminononanoate:carbon-dioxide cyclo-ligase, EC 6.3.3.3
   ATP + CO2 + 7-8-Diaminononanoate -> ADP + Phosphate + 3 H+ + Dethiobiotin  (cytosol)

3. 6-Carboxyhexanoyl-CoA:L-alanine C-carboxyhexanoyltransferase, EC 2.3.1.47
   L-Alanine + H+ + Pimeloyl-CoA -> CoA + CO2 + 8-Amino-7-oxononanoate  (cytosol)

4. S-Adenosyl-L-methionine:8-amino-7-oxononanoate aminotransferase, EC 2.6.1.62
   7-8-Diaminononanoate + S-Adenosyl-4-methylthio-2-oxobutanoate -> S-Adenosyl-L-methionine + 8-Amino-7-oxononanoate  (cytosol)

5. Biotinyl-5'-AMP:apo-[carboxylase] ligase (AMP-forming), EC 6.3.4.9, 6.3.4.10, 6.3.4.11, 6.3.4.15
   Biotinyl-5-AMP + Apo-[carboxylase] -> AMP + Holo-[carboxylase]  (cytosol)

Subsystem: Biotin metabolism